miBC2022_Anaerocaecibacter_muris_CLA_AA_M11-draft (thh32/MiMiC2): folate transformations I
Organism: an organism or community that the file does not name
5 reactions and 3 genes.

reaction | equation | compartment | EC | gene rule | PMID
5,10-methylenetetrahydrofolate:NADP+ oxidoreductase | NADP + 5-10-Methylenetetrahydrofolate <-> NADPH + 5-10-Methenyltetrahydrofolate | cytosol | 1.5.1.5 | NODE_5_length_175385_cov_428.275281_50000_50830 | -
5,10-Methenyltetrahydrofolate 5-hydrolase(decyclizing) | H2O + 5-10-Methenyltetrahydrofolate <-> H+ + 10-Formyltetrahydrofolate | cytosol | 3.5.4.9 | NODE_5_length_175385_cov_428.275281_50000_50830 | -
Formate:tetrahydrofolate ligase (ADP-forming) | ATP + Formate + Tetrahydrofolate -> ADP + Phosphate + 10-Formyltetrahydrofolate | cytosol | 6.3.4.3 | NODE_1_length_400106_cov_444.264081_121147_122736 | -
5,10-Methylenetetrahydrofolate:glycine hydroxymethyltransferase | H2O + Glycine + 5-10-Methylenetetrahydrofolate <-> L-Serine + Tetrahydrofolate | cytosol | 2.1.2.1 | NODE_5_length_175385_cov_428.275281_16885_18108 | -
5,10-methylenetetrahydromethanopterin:glycine hydroxymethyltransferase | L-Serine + H4MPT -> H2O + Glycine + 5,10-Methylenetetrahydromethanopterin | cytosol | 2.1.2.1 | NODE_5_length_175385_cov_428.275281_16885_18108 | -

Genes: NODE_1_length_400106_cov_444.264081_121147_122736, NODE_5_length_175385_cov_428.275281_16885_18108, NODE_5_length_175385_cov_428.275281_50000_50830